Butanoate metabolism in Limosilactobacillus reuteri
Subsystem of Lactobacillus reuteri strain 117w (Tjmoutinho/Lactobacillus), a genome-scale metabolic model of Limosilactobacillus reuteri. It holds 3 reactions and 2 genes.
The model file names no subsystems; reactions are grouped by the subsystem or pathway that their identifiers have in BiGG, VMH, KEGG or MetaCyc, so a group may be only a fragment of its pathway.

1. (R,R)-Butane-2,3-diol:NAD+ oxidoreductase, EC 1.1.1.4
   NAD + BDOH <=> NADH + H+ + ACTN  (cytosol)
   Genes: 1598_._323_._peg_._1367

2. (R)-Acetoin racemase, EC 5.1.2.4
   ACTN <=> (S)-Acetoin  (cytosol)
   Genes: 1598_._323_._peg_._2012

3. Acetoin:NAD+ oxidoreductase, EC 1.1.1.-, 1.1.1.304, 1.1.1.5
   NAD + ACTN <=> NADH + H+ + DTYL  (cytosol)
   Genes: 1598_._323_._peg_._1367

Genes: 1598_._323_._peg_._1367, 1598_._323_._peg_._2012